AGORA2 Bacillus cereus MSX A12: Folate metabolism
Organism: Bacillus cereus MSX A12
29 reactions and 40 genes.

1. 4-amino-4-deoxychorismate synthase, EC 2.6.1.85
   chorismate + L-glutamine → 4-amino-4-deoxychorismate + L-glutamate  (cytosol)
   Genes: 1053221.3.5281_22.peg or 1053221.3.5282_21.peg

2. 4-aminobenzoate synthase, EC 4.1.3.38
   4-amino-4-deoxychorismate → 4-Aminobenzoate + H+ + Pyruvate  (cytosol)
   Genes: 1053221.3.5283.peg

3. dihydropteroate synthase, EC 2.5.1.15
   2-Amino-4-hydroxy-6-hydroxymethyl-7,8-dihydropteridine + 4-Aminobenzoate → Dihydropteroate + H2O  (cytosol)
   Genes: (WP_002081846.1 or II7_RS26525) or WP_000664608.1

4. dihydrofolate synthase, EC 6.3.2.12
   ATP + Dihydropteroate + L-glutamate → ADP + 7,8-Dihydrofolate + H+ + phosphate  (cytosol)
   Genes: 1053221.3.3972_11_19.peg

5. dihydrofolate reductase, EC 1.5.1.3
   7,8-Dihydrofolate + NADP+ ⇌ Folate + NADPH  (cytosol)
   Genes: II7_RS17785 or II7_RS10310 or WP_000637198.1

6. Dihydrofolate Reductase, EC 1.5.1.3
   7,8-Dihydrofolate + H+ + NADPH ⇌ NADP+ + 5,6,7,8-Tetrahydrofolate  (cytosol)
   Genes: 1053221.3.1137_12.peg or 1053221.3.2086_12.peg or 1053221.3.3582_12.peg or 1053221.3.5284_16.peg

7. 5-Formyltetrahydrofolate:L-glutamate N-formiminotransferase
   5-formyltetrahydrofolate(2-) + L-glutamate ⇌ H+ + N-Formyl-L-glutamate + 5,6,7,8-Tetrahydrofolate  (cytosol)
   Genes: II7_RS05425 or WP_000615897.1 or WP_000598791.1 or II7_RS02340

8. TetrahydrofolateL-glutamate gamma-ligase (ADP-forming), EC 6.3.2.17
   ATP + L-glutamate + 5,6,7,8-Tetrahydrofolate → ADP + H+ + phosphate + Tetrahydrofolyl-[Glu](2)  (cytosol)
   Genes: 1053221.3.3972_11_19.peg

9. Formate-Tetrahydrofolate Ligase, EC 6.3.2.17
   ATP + Formate + 5,6,7,8-Tetrahydrofolate → 10-Formyltetrahydrofolate + ADP + phosphate  (cytosol)
   Genes: II7_RS10925 or WP_012580602.1

10. Folylpolyglutamate Synthetase (10Fthf), EC 6.3.2.17
   10-Formyltetrahydrofolate + ATP + 4 L-glutamate → 10-formyltetrahydrofolate-[Glu](5) + ADP + 3 H2O + H+ + phosphate  (cytosol)
   Genes: II7_RS19810 and II7_RS19810

11. Methenyltetrahydrofolate Cyclohydrolase, EC 3.5.4.9
   H2O + 5,10-Methenyltetrahydrofolate ⇌ 10-Formyltetrahydrofolate + H+  (cytosol)
   Genes: (II7_RS10925 or WP_012580602.1) or (II7_RS00400 and II7_RS00400)

12. Glutamate formiminotransferase (EC 2.1.2.5) @ Glutamate formyltransferase
   5-Formiminotetrahydrofolate + L-glutamate ⇌ N-Formimidoyl-L-glutamate + H+ + 5,6,7,8-Tetrahydrofolate  (cytosol)
   Genes: II7_RS02340 or II7_RS05425 or WP_000598791.1 or WP_000615897.1

13. Glycine Cleavage System, EC 2.1.2.10
   Glycine + NAD+ + 5,6,7,8-Tetrahydrofolate → CO2 + 5,10-Methylenetetrahydrofolate + NADH + Ammonium  (cytosol)
   Genes: II7_RS29275 or WP_000088580.1

14. methylenetetrahydrofolate reductase NADPH2, EC 1.5.1.20
   5-Methyltetrahydrofolate + NADP+ ⇌ 2 H+ + 5,10-Methylenetetrahydrofolate + NADPH  (cytosol)
   Genes: II7_RS18815

15. Methylenetetrahydrofolate Dehydrogenase (NADP), EC 1.5.1.5
   5,10-Methylenetetrahydrofolate + NADP+ ⇌ 5,10-Methenyltetrahydrofolate + NADPH  (cytosol)
   Genes: II7_RS00400 and II7_RS00400

16. aminomethyltransferase
   5-formyltetrahydrofolate(2-) + H+ ⇌ H2O + 5,10-Methenyltetrahydrofolate  (cytosol)
   Genes: II7_RS29275 or WP_000088580.1

17. rxn03005
   N2-Formyl-N1-(5-phospho-D-ribosyl)glycinamide + 2 H+ + 5,6,7,8-Tetrahydrofolate ⇌ N1-(5-Phospho-D-ribosyl)glycinamide + H2O + 5,10-Methenyltetrahydrofolate  (cytosol)
   Genes: WP_000088580.1 or II7_RS29275

18. dihydropteroate synthase, EC 2.5.1.15
   2-Amino-4-hydroxy-6-hydroxymethyl-7,8-dihydropteridine diphosphate + 4-Aminobenzoate → Dihydropteroate + Diphosphate  (cytosol)
   Genes: 1053221.3.5284_16.peg

19. alkaline phosphatase (Dihydroneopterin), EC 3.1.3.1
   7,8-dihydroneopterin 3-triphosphate(4-) + 3 H2O → Dihydroneopterin + 2 H+ + 3 phosphate  (cytosol)
   Genes: WP_000418900.1 or WP_000418912.1 or WP_000434856.1 or WP_000454760.1 or WP_000437068.1 or WP_000714927.1 or II7_RS19270

20. dihydroneopterin aldolase, EC 4.1.2.25
   Dihydroneopterin → 2-Amino-4-hydroxy-6-hydroxymethyl-7,8-dihydropteridine + glycolaldehyde  (cytosol)
   Genes: 1053221.3.5285_7.peg

21. 2-amino-4-hydroxy-6-hydroxymethyldihydropteridine diphosphokinase, EC 2.7.6.3
   2-Amino-4-hydroxy-6-hydroxymethyl-7,8-dihydropteridine + ATP → 2-Amino-4-hydroxy-6-hydroxymethyl-7,8-dihydropteridine diphosphate + AMP + H+  (cytosol)
   Genes: 1053221.3.5286.peg

22. Meso-diaminopimelate D-dehydrogenase, EC 1.4.1.16
   meso-2,6-Diaminoheptanedioate + H2O + NADP+ ⇌ H+ + L-2-Amino-6-oxopimelate + NADPH + Ammonium  (cytosol)
   Genes: 1053221.3.2819.peg

23. Dihydroneopterin triphosphate pyrophosphatase, EC 3.6.1.-
   7,8-dihydroneopterin 3-triphosphate(4-) + H2O → Dihydroneopterin monophosphate + H+ + Diphosphate  (cytosol)

24. Dihydroneopterin monophosphate dephosphorylase, EC 3.6.1.-
   Dihydroneopterin monophosphate + H2O → Dihydroneopterin + phosphate  (cytosol)

25. 5-Formethyltetrahydrofolate Cyclo-Ligase, EC 6.3.3.2
   5-formyltetrahydrofolate(2-) + ATP → ADP + 5,10-Methenyltetrahydrofolate + phosphate  (cytosol)
   Genes: II7_RS18865 or WP_001206420.1

26. GTP 7, 8-8, 9-Dihydrolase, EC 3.5.4.16
   GTP + H2O → Formamidopyrimidine nucleoside triphosphate  (cytosol)
   Genes: II7_RS13480 or (WP_000531393.1 or II7_RS06500)

27. Formamidopyrimidine Nucleoside Triphosphate 7, 8-8, 9-Dihydrolase, EC 3.5.4.16
   Formamidopyrimidine nucleoside triphosphate + H2O → 2,5-Diaminopyrimidine nucleoside triphosphate + Formate + H+  (cytosol)
   Genes: II7_RS13480 or (II7_RS06500 or WP_000531393.1)

28. GTP 7, 8-8, 9-Dihydrolase, EC 3.5.4.16
   2,5-Diaminopyrimidine nucleoside triphosphate → 2,5-Diamino-6-(5-triphosphoryl-3,4-trihydroxy-2-oxopentyl)- amino-4-oxopyrimidine  (cytosol)
   Genes: II7_RS13480 or (II7_RS06500 or WP_000531393.1)

29. 2-Amino-4-Hydroxy-6- (Erythro-1, 2, 3-Trihydroxypropyl) Dihydropteridine Triphosphate 7, 8-8, 9-Dihydrolase, EC 3.5.4.16
   7,8-dihydroneopterin 3-triphosphate(4-) + H2O → 2,5-Diamino-6-(5-triphosphoryl-3,4-trihydroxy-2-oxopentyl)- amino-4-oxopyrimidine  (cytosol)
   Genes: II7_RS13480 or (WP_000531393.1 or II7_RS06500)

Genes: II7_RS05425, WP_000615897.1, WP_000598791.1, II7_RS02340, 1053221.3.5283.peg, 1053221.3.5281_22.peg, 1053221.3.5282_21.peg, WP_000418900.1, WP_000418912.1, WP_000434856.1, WP_000454760.1, WP_000437068.1, WP_000714927.1, II7_RS19270, 1053221.3.2819.peg, II7_RS17785, II7_RS10310, WP_000637198.1, 1053221.3.1137_12.peg, 1053221.3.2086_12.peg, 1053221.3.3582_12.peg, 1053221.3.5284_16.peg, 1053221.3.3972_11_19.peg, 1053221.3.5285_7.peg, WP_002081846.1, II7_RS26525, WP_000664608.1, II7_RS29275, WP_000088580.1, II7_RS19810, II7_RS18865, WP_001206420.1, II7_RS10925, WP_012580602.1, 1053221.3.5286.peg, II7_RS18815, II7_RS00400, II7_RS13480, WP_000531393.1, II7_RS06500